Model Exported from COBRA Toolbox (emilpaulitz/PCM): MetaCyc:jasmonic acid biosynthesis
Organism: an organism or community that the file does not name
7 reactions and 7 genes.

reaction | equation | compartment | EC | gene rule | PMID
LOX_h_EXP_1: 13-lipoperoxidase | O2, oxygen [chloroplast] + [FA0101] FA 18:3(9Z,12Z,15Z) [chloroplastMembrane] -> [FA0200] FA 18:3;O2 [(9Z,11E,15Z)-(13S)-Hydroperoxyoctadeca-9,11,15-trienoate] [chloroplastMembrane] | several | 1.13.11.12 | ATBur_0_1G60060 | -
AOS_h: Allene oxide synthase | [FA0200] FA 18:3;O2 [(9Z,11E,15Z)-(13S)-Hydroperoxyoctadeca-9,11,15-trienoate] [chloroplastMembrane] -> [FA0200] FA 18:4;O [(9Z)-(13S)-12,13-Epoxyoctadeca-9,11,15-trienoate] [chloroplastMembrane] + H2O, water [chloroplast] | several | 4.2.1.92 | ATBur_0_5G41930 | -
AOX_h_EXP_1: Allene oxide cyclase | [FA0200] FA 18:4;O [(9Z)-(13S)-12,13-Epoxyoctadeca-9,11,15-trienoate] -> [FA0201] FA 18:4;O [(15Z)-12-Oxophyto-10,15-dienoate] | chloroplastMembrane | 5.3.99.6 | ATBur_0_3G34750 | -
AOX_h_EXP_2: Allene oxide cyclase | [FA0200] FA 18:4;O [(9Z)-(13S)-12,13-Epoxyoctadeca-9,11,15-trienoate] -> [FA0201] FA 18:4;O [(15Z)-12-Oxophyto-10,15-dienoate] | chloroplastMembrane | 5.3.99.6 | ATBur_0_3G34760 | -
AOX_h_EXP_3: Allene oxide cyclase | [FA0200] FA 18:4;O [(9Z)-(13S)-12,13-Epoxyoctadeca-9,11,15-trienoate] -> [FA0201] FA 18:4;O [(15Z)-12-Oxophyto-10,15-dienoate] | chloroplastMembrane | 5.3.99.6 | ATBur_0_3G34770 | -
LOX_h_EXP_2: 13-lipoperoxidase | O2, oxygen [chloroplast] + [FA0101] FA 18:3(9Z,12Z,15Z) [chloroplastMembrane] -> [FA0200] FA 18:3;O2 [(9Z,11E,15Z)-(13S)-Hydroperoxyoctadeca-9,11,15-trienoate] [chloroplastMembrane] | several | 1.13.11.12 | ATBur_0_1G64730 | -
LOX_h_EXP_3: 13-lipoperoxidase | O2, oxygen [chloroplast] + [FA0101] FA 18:3(9Z,12Z,15Z) [chloroplastMembrane] -> [FA0200] FA 18:3;O2 [(9Z,11E,15Z)-(13S)-Hydroperoxyoctadeca-9,11,15-trienoate] [chloroplastMembrane] | several | 1.13.11.12 | ATBur_0_3G41120 | -